Fatty acid metabolism - Yersinia pestis El Dorado
KEGG pathway ypl01212
Organism: Yersinia pestis El Dorado (Prokaryotes > Bacteria > Enterobacteria > Yersinia)
Genes are placed on KEGG's reference pathway by orthology. The organism may not use every step.
Class: Pathway map

[Fatty acid biosynthesis, elongation (module M00083, complete in this genome)]
1. Acetyl-[acyl-carrier protein] + Malonyl-[acyl-carrier protein] => Acetoacetyl-[acp]. Acetyl-[acyl-carrier protein] + Malonyl-[acyl-carrier protein] <=> Acetoacetyl-[acp] + CO2 + Acyl-carrier protein (R04355, EC 2.3.1.179, 2.3.1.41). Catalysed by 3-oxoacyl-[acyl-carrier-protein] synthase I: fabB (CH46_2344), CH46_3670; 3-oxoacyl-[acyl-carrier-protein] synthase II: fabF (CH46_3523), CH46_3703.
2. Acetoacetyl-[acp] => (3R)-3-Hydroxybutanoyl-[acyl-carrier protein]. (3R)-3-Hydroxybutanoyl-[acyl-carrier protein] + NADP+ <=> Acetoacetyl-[acp] + NADPH + H+ (R04533, EC 1.1.1.100). Catalysed by 3-oxoacyl-[acyl-carrier protein] reductase: fabG (CH46_3525), CH46_3669.
3. (3R)-3-Hydroxybutanoyl-[acyl-carrier protein] => But-2-enoyl-[acyl-carrier protein]. (3R)-3-Hydroxybutanoyl-[acyl-carrier protein] <=> But-2-enoyl-[acyl-carrier protein] + H2O (R04428, EC 4.2.1.59). Catalysed by 3-hydroxyacyl-[acyl-carrier protein] dehydratase / trans-2-decenoyl-[acyl-carrier protein] isomerase: fabA (CH46_3696); 3-hydroxyacyl-[acyl-carrier-protein] dehydratase: CH46_3671, fabZ (CH46_4089).
4. But-2-enoyl-[acyl-carrier protein] => Butyryl-[acp]. Butyryl-[acp] + NAD+ <=> But-2-enoyl-[acyl-carrier protein] + NADH + H+ (R04429, EC 1.3.1.9). Catalysed by enoyl-[acyl-carrier protein] reductase / trans-2-enoyl-CoA reductase (NAD+): CH46_944.
5. Butyryl-[acp] + Malonyl-[acyl-carrier protein] => 3-Oxohexanoyl-[acp]. Butyryl-[acp] + Malonyl-[acyl-carrier protein] <=> 3-Oxohexanoyl-[acp] + CO2 + Acyl-carrier protein (R04952, EC 2.3.1.179, 2.3.1.41). Catalysed by 3-oxoacyl-[acyl-carrier-protein] synthase I: fabB, CH46_3670; 3-oxoacyl-[acyl-carrier-protein] synthase II: fabF, CH46_3703.
6. 3-Oxohexanoyl-[acp] => (3R)-3-Hydroxyhexanoyl-[acyl-carrier protein]. (3R)-3-Hydroxyhexanoyl-[acyl-carrier protein] + NADP+ <=> 3-Oxohexanoyl-[acp] + NADPH + H+ (R04953, EC 1.1.1.100). Catalysed by 3-oxoacyl-[acyl-carrier protein] reductase: fabG, CH46_3669.
7. (3R)-3-Hydroxyhexanoyl-[acyl-carrier protein] => trans-Hex-2-enoyl-[acp]. (3R)-3-Hydroxyhexanoyl-[acyl-carrier protein] <=> trans-Hex-2-enoyl-[acp] + H2O (R04954, EC 4.2.1.59). Catalysed by 3-hydroxyacyl-[acyl-carrier protein] dehydratase / trans-2-decenoyl-[acyl-carrier protein] isomerase: fabA; 3-hydroxyacyl-[acyl-carrier-protein] dehydratase: CH46_3671, fabZ.
8. trans-Hex-2-enoyl-[acp] => Hexanoyl-[acp]. Hexanoyl-[acp] + NAD+ <=> trans-Hex-2-enoyl-[acp] + NADH + H+ (R04955, EC 1.3.1.9). Catalysed by enoyl-[acyl-carrier protein] reductase / trans-2-enoyl-CoA reductase (NAD+): CH46_944.
9. Hexanoyl-[acp] + Malonyl-[acyl-carrier protein] => 3-Oxooctanoyl-[acp]. Hexanoyl-[acp] + Malonyl-[acyl-carrier protein] <=> 3-Oxooctanoyl-[acp] + CO2 + Acyl-carrier protein (R04957, EC 2.3.1.179, 2.3.1.41). Catalysed by 3-oxoacyl-[acyl-carrier-protein] synthase I: fabB, CH46_3670; 3-oxoacyl-[acyl-carrier-protein] synthase II: fabF, CH46_3703.
10. 3-Oxooctanoyl-[acp] => (3R)-3-Hydroxyoctanoyl-[acyl-carrier protein]. (3R)-3-Hydroxyoctanoyl-[acyl-carrier protein] + NADP+ <=> 3-Oxooctanoyl-[acp] + NADPH + H+ (R04536, EC 1.1.1.100). Catalysed by 3-oxoacyl-[acyl-carrier protein] reductase: fabG, CH46_3669.
11. (3R)-3-Hydroxyoctanoyl-[acyl-carrier protein] => trans-Oct-2-enoyl-[acp]. (3R)-3-Hydroxyoctanoyl-[acyl-carrier protein] <=> trans-Oct-2-enoyl-[acp] + H2O (R04537, EC 4.2.1.59). Catalysed by 3-hydroxyacyl-[acyl-carrier protein] dehydratase / trans-2-decenoyl-[acyl-carrier protein] isomerase: fabA; 3-hydroxyacyl-[acyl-carrier-protein] dehydratase: CH46_3671, fabZ.
12. trans-Oct-2-enoyl-[acp] => Octanoyl-[acp]. Octanoyl-[acp] + NAD+ <=> trans-Oct-2-enoyl-[acp] + NADH + H+ (R04958, EC 1.3.1.9). Catalysed by enoyl-[acyl-carrier protein] reductase / trans-2-enoyl-CoA reductase (NAD+): CH46_944.
13. Octanoyl-[acp] + Malonyl-[acyl-carrier protein] => 3-Oxodecanoyl-[acp]. Octanoyl-[acp] + Malonyl-[acyl-carrier protein] <=> 3-Oxodecanoyl-[acp] + CO2 + Acyl-carrier protein (R04960, EC 2.3.1.179, 2.3.1.41). Catalysed by 3-oxoacyl-[acyl-carrier-protein] synthase I: fabB, CH46_3670; 3-oxoacyl-[acyl-carrier-protein] synthase II: fabF, CH46_3703.
14. 3-Oxodecanoyl-[acp] => (3R)-3-Hydroxydecanoyl-[acyl-carrier protein]. (3R)-3-Hydroxydecanoyl-[acyl-carrier protein] + NADP+ <=> 3-Oxodecanoyl-[acp] + NADPH (R04534, EC 1.1.1.100). Catalysed by 3-oxoacyl-[acyl-carrier protein] reductase: fabG, CH46_3669.
15. (3R)-3-Hydroxydecanoyl-[acyl-carrier protein] => trans-Dec-2-enoyl-[acp]. (3R)-3-Hydroxydecanoyl-[acyl-carrier protein] <=> trans-Dec-2-enoyl-[acp] + H2O (R04535, EC 4.2.1.59). Catalysed by 3-hydroxyacyl-[acyl-carrier protein] dehydratase / trans-2-decenoyl-[acyl-carrier protein] isomerase: fabA; 3-hydroxyacyl-[acyl-carrier-protein] dehydratase: CH46_3671, fabZ.
16. trans-Dec-2-enoyl-[acp] => Decanoyl-[acp]. Decanoyl-[acp] + NAD+ <=> trans-Dec-2-enoyl-[acp] + NADH + H+ (R04961, EC 1.3.1.9). Catalysed by enoyl-[acyl-carrier protein] reductase / trans-2-enoyl-CoA reductase (NAD+): CH46_944.
17. Decanoyl-[acp] + Malonyl-[acyl-carrier protein] => 3-Oxododecanoyl-[acp]. Decanoyl-[acp] + Malonyl-[acyl-carrier protein] <=> 3-Oxododecanoyl-[acp] + CO2 + Acyl-carrier protein (R04963, EC 2.3.1.179, 2.3.1.41). Catalysed by 3-oxoacyl-[acyl-carrier-protein] synthase I: fabB, CH46_3670; 3-oxoacyl-[acyl-carrier-protein] synthase II: fabF, CH46_3703.
18. 3-Oxododecanoyl-[acp] => (3R)-3-Hydroxydodecanoyl-[acyl-carrier protein]. (3R)-3-Hydroxydodecanoyl-[acyl-carrier protein] + NADP+ <=> 3-Oxododecanoyl-[acp] + NADPH + H+ (R04964, EC 1.1.1.100). Catalysed by 3-oxoacyl-[acyl-carrier protein] reductase: fabG, CH46_3669.
19. (3R)-3-Hydroxydodecanoyl-[acyl-carrier protein] => trans-Dodec-2-enoyl-[acp]. (3R)-3-Hydroxydodecanoyl-[acyl-carrier protein] <=> trans-Dodec-2-enoyl-[acp] + H2O (R04965, EC 4.2.1.59). Catalysed by 3-hydroxyacyl-[acyl-carrier protein] dehydratase / trans-2-decenoyl-[acyl-carrier protein] isomerase: fabA; 3-hydroxyacyl-[acyl-carrier-protein] dehydratase: CH46_3671, fabZ.
20. trans-Dodec-2-enoyl-[acp] => Dodecanoyl-[acyl-carrier protein]. Dodecanoyl-[acyl-carrier protein] + NAD+ <=> trans-Dodec-2-enoyl-[acp] + NADH + H+ (R04724, EC 1.3.1.9). Catalysed by enoyl-[acyl-carrier protein] reductase / trans-2-enoyl-CoA reductase (NAD+): CH46_944.
21. Dodecanoyl-[acyl-carrier protein] + Malonyl-[acyl-carrier protein] => 3-Oxotetradecanoyl-[acp]. Dodecanoyl-[acyl-carrier protein] + Malonyl-[acyl-carrier protein] <=> 3-Oxotetradecanoyl-[acp] + CO2 + Acyl-carrier protein (R04726, EC 2.3.1.179, 2.3.1.41). Catalysed by 3-oxoacyl-[acyl-carrier-protein] synthase I: fabB, CH46_3670; 3-oxoacyl-[acyl-carrier-protein] synthase II: fabF, CH46_3703.
22. 3-Oxotetradecanoyl-[acp] => (3R)-3-Hydroxytetradecanoyl-[acyl-carrier protein]. (3R)-3-Hydroxytetradecanoyl-[acyl-carrier protein] + NADP+ <=> 3-Oxotetradecanoyl-[acp] + NADPH + H+ (R04566, EC 1.1.1.100). Catalysed by 3-oxoacyl-[acyl-carrier protein] reductase: fabG, CH46_3669.
23. (3R)-3-Hydroxytetradecanoyl-[acyl-carrier protein] => trans-Tetradec-2-enoyl-[acp]. (3R)-3-Hydroxytetradecanoyl-[acyl-carrier protein] <=> trans-Tetradec-2-enoyl-[acp] + H2O (R04568, EC 4.2.1.59). Catalysed by 3-hydroxyacyl-[acyl-carrier protein] dehydratase / trans-2-decenoyl-[acyl-carrier protein] isomerase: fabA; 3-hydroxyacyl-[acyl-carrier-protein] dehydratase: CH46_3671, fabZ.
24. trans-Tetradec-2-enoyl-[acp] => Tetradecanoyl-[acp]. Tetradecanoyl-[acp] + NAD+ <=> trans-Tetradec-2-enoyl-[acp] + NADH + H+ (R04966, EC 1.3.1.9). Catalysed by enoyl-[acyl-carrier protein] reductase / trans-2-enoyl-CoA reductase (NAD+): CH46_944.
25. Tetradecanoyl-[acp] + Malonyl-[acyl-carrier protein] => 3-Oxohexadecanoyl-[acp]. Tetradecanoyl-[acp] + Malonyl-[acyl-carrier protein] <=> 3-Oxohexadecanoyl-[acp] + CO2 + Acyl-carrier protein (R04968, EC 2.3.1.179, 2.3.1.41). Catalysed by 3-oxoacyl-[acyl-carrier-protein] synthase I: fabB, CH46_3670; 3-oxoacyl-[acyl-carrier-protein] synthase II: fabF, CH46_3703.
26. 3-Oxohexadecanoyl-[acp] => (3R)-3-Hydroxypalmitoyl-[acyl-carrier protein]. (3R)-3-Hydroxypalmitoyl-[acyl-carrier protein] + NADP+ <=> 3-Oxohexadecanoyl-[acp] + NADPH + H+ (R04543, EC 1.1.1.100). Catalysed by 3-oxoacyl-[acyl-carrier protein] reductase: fabG, CH46_3669.
27. (3R)-3-Hydroxypalmitoyl-[acyl-carrier protein] => trans-Hexadec-2-enoyl-[acp]. (3R)-3-Hydroxypalmitoyl-[acyl-carrier protein] <=> trans-Hexadec-2-enoyl-[acp] + H2O (R04544, EC 4.2.1.59). Catalysed by 3-hydroxyacyl-[acyl-carrier protein] dehydratase / trans-2-decenoyl-[acyl-carrier protein] isomerase: fabA; 3-hydroxyacyl-[acyl-carrier-protein] dehydratase: CH46_3671, fabZ.
28. trans-Hexadec-2-enoyl-[acp] => Hexadecanoyl-[acp]. Hexadecanoyl-[acp] + NAD+ <=> trans-Hexadec-2-enoyl-[acp] + NADH + H+ (R04969, EC 1.3.1.9). Catalysed by enoyl-[acyl-carrier protein] reductase / trans-2-enoyl-CoA reductase (NAD+): CH46_944.

[beta-Oxidation (module M00087, complete in this genome)]
1. Palmitoyl-CoA => trans-Hexadec-2-enoyl-CoA. Palmitoyl-CoA + FAD <=> trans-Hexadec-2-enoyl-CoA + FADH2 (R01279, EC 1.3.99.-). Catalysed by acyl-CoA dehydrogenase: CH46_1863.
2. trans-Hexadec-2-enoyl-CoA <=> (S)-3-Hydroxyhexadecanoyl-CoA. (S)-3-Hydroxyhexadecanoyl-CoA <=> trans-Hexadec-2-enoyl-CoA + H2O (R04738, EC 4.2.1.17). Catalysed by 3-hydroxyacyl-CoA dehydrogenase / enoyl-CoA hydratase / 3-hydroxybutyryl-CoA epimerase: fadJ (CH46_2354); 3-hydroxyacyl-CoA dehydrogenase / enoyl-CoA hydratase / 3-hydroxybutyryl-CoA epimerase / enoyl-CoA isomerase: fadB (CH46_1300).
3. (S)-3-Hydroxyhexadecanoyl-CoA <=> 3-Oxopalmitoyl-CoA. (S)-3-Hydroxyhexadecanoyl-CoA + NAD+ <=> 3-Oxopalmitoyl-CoA + NADH + H+ (R04737, EC 1.1.1.35). Catalysed by 3-hydroxyacyl-CoA dehydrogenase / enoyl-CoA hydratase / 3-hydroxybutyryl-CoA epimerase: fadJ; 3-hydroxyacyl-CoA dehydrogenase / enoyl-CoA hydratase / 3-hydroxybutyryl-CoA epimerase / enoyl-CoA isomerase: fadB.
4. 3-Oxopalmitoyl-CoA <=> Tetradecanoyl-CoA + Acetyl-CoA. Tetradecanoyl-CoA + Acetyl-CoA <=> CoA + 3-Oxopalmitoyl-CoA (R03991, EC 2.3.1.16). Catalysed by acetyl-CoA acyltransferase: fadA (CH46_1299), fadI (CH46_2355).
5. Tetradecanoyl-CoA => trans-Tetradec-2-enoyl-CoA. Tetradecanoyl-CoA + FAD <=> trans-Tetradec-2-enoyl-CoA + FADH2 (R03990, EC 1.3.99.-). Catalysed by acyl-CoA dehydrogenase: CH46_1863.
6. trans-Tetradec-2-enoyl-CoA <=> (S)-3-Hydroxytetradecanoyl-CoA. (S)-3-Hydroxytetradecanoyl-CoA <=> trans-Tetradec-2-enoyl-CoA + H2O (R04740, EC 4.2.1.17). Catalysed by 3-hydroxyacyl-CoA dehydrogenase / enoyl-CoA hydratase / 3-hydroxybutyryl-CoA epimerase: fadJ; 3-hydroxyacyl-CoA dehydrogenase / enoyl-CoA hydratase / 3-hydroxybutyryl-CoA epimerase / enoyl-CoA isomerase: fadB.
7. (S)-3-Hydroxytetradecanoyl-CoA <=> 3-Oxotetradecanoyl-CoA. (S)-3-Hydroxytetradecanoyl-CoA + NAD+ <=> 3-Oxotetradecanoyl-CoA + NADH (R04739, EC 1.1.1.35). Catalysed by 3-hydroxyacyl-CoA dehydrogenase / enoyl-CoA hydratase / 3-hydroxybutyryl-CoA epimerase: fadJ; 3-hydroxyacyl-CoA dehydrogenase / enoyl-CoA hydratase / 3-hydroxybutyryl-CoA epimerase / enoyl-CoA isomerase: fadB.
8. 3-Oxotetradecanoyl-CoA <=> Lauroyl-CoA + Acetyl-CoA. Lauroyl-CoA + Acetyl-CoA <=> CoA + 3-Oxotetradecanoyl-CoA (R03858, EC 2.3.1.16). Catalysed by acetyl-CoA acyltransferase: fadA, fadI.
9. Lauroyl-CoA => 2-trans-Dodecenoyl-CoA. Lauroyl-CoA + FAD <=> 2-trans-Dodecenoyl-CoA + FADH2 (R03857, EC 1.3.99.-). Catalysed by acyl-CoA dehydrogenase: CH46_1863.
10. 2-trans-Dodecenoyl-CoA <=> (S)-3-Hydroxydodecanoyl-CoA. (S)-3-Hydroxydodecanoyl-CoA <=> 2-trans-Dodecenoyl-CoA + H2O (R04170, EC 4.2.1.17). Catalysed by 3-hydroxyacyl-CoA dehydrogenase / enoyl-CoA hydratase / 3-hydroxybutyryl-CoA epimerase: fadJ; 3-hydroxyacyl-CoA dehydrogenase / enoyl-CoA hydratase / 3-hydroxybutyryl-CoA epimerase / enoyl-CoA isomerase: fadB.
11. (S)-3-Hydroxydodecanoyl-CoA <=> 3-Oxododecanoyl-CoA. (S)-3-Hydroxydodecanoyl-CoA + NAD+ <=> 3-Oxododecanoyl-CoA + NADH + H+ (R04741, EC 1.1.1.35). Catalysed by 3-hydroxyacyl-CoA dehydrogenase / enoyl-CoA hydratase / 3-hydroxybutyryl-CoA epimerase: fadJ; 3-hydroxyacyl-CoA dehydrogenase / enoyl-CoA hydratase / 3-hydroxybutyryl-CoA epimerase / enoyl-CoA isomerase: fadB.
12. 3-Oxododecanoyl-CoA <=> Decanoyl-CoA + Acetyl-CoA. Decanoyl-CoA + Acetyl-CoA <=> CoA + 3-Oxododecanoyl-CoA (R04742, EC 2.3.1.16). Catalysed by acetyl-CoA acyltransferase: fadA, fadI.
13. Decanoyl-CoA => trans-Dec-2-enoyl-CoA. Decanoyl-CoA + FAD <=> trans-Dec-2-enoyl-CoA + FADH2 (R04754, EC 1.3.99.-). Catalysed by acyl-CoA dehydrogenase: CH46_1863.
14. trans-Dec-2-enoyl-CoA <=> (S)-Hydroxydecanoyl-CoA. (S)-Hydroxydecanoyl-CoA <=> trans-Dec-2-enoyl-CoA + H2O (R04744, EC 4.2.1.17). Catalysed by 3-hydroxyacyl-CoA dehydrogenase / enoyl-CoA hydratase / 3-hydroxybutyryl-CoA epimerase: fadJ; 3-hydroxyacyl-CoA dehydrogenase / enoyl-CoA hydratase / 3-hydroxybutyryl-CoA epimerase / enoyl-CoA isomerase: fadB.
15. (S)-Hydroxydecanoyl-CoA <=> 3-Oxodecanoyl-CoA. Reaction R04743. No gene is listed for this step.
16. 3-Oxodecanoyl-CoA <=> Octanoyl-CoA + Acetyl-CoA. Octanoyl-CoA + Acetyl-CoA <=> CoA + 3-Oxodecanoyl-CoA (R03778, EC 2.3.1.16). Catalysed by acetyl-CoA acyltransferase: fadA, fadI.
17. Octanoyl-CoA => trans-Oct-2-enoyl-CoA. Octanoyl-CoA + FAD <=> trans-Oct-2-enoyl-CoA + FADH2 (R03777, EC 1.3.99.-). Catalysed by acyl-CoA dehydrogenase: CH46_1863.
18. trans-Oct-2-enoyl-CoA <=> (S)-3-Hydroxyoctanoyl-CoA. (S)-3-Hydroxyoctanoyl-CoA <=> trans-Oct-2-enoyl-CoA + H2O (R04746, EC 4.2.1.17). Catalysed by 3-hydroxyacyl-CoA dehydrogenase / enoyl-CoA hydratase / 3-hydroxybutyryl-CoA epimerase: fadJ; 3-hydroxyacyl-CoA dehydrogenase / enoyl-CoA hydratase / 3-hydroxybutyryl-CoA epimerase / enoyl-CoA isomerase: fadB.
19. (S)-3-Hydroxyoctanoyl-CoA <=> 3-Oxooctanoyl-CoA. (S)-3-Hydroxyoctanoyl-CoA + NAD+ <=> 3-Oxooctanoyl-CoA + NADH + H+ (R04745, EC 1.1.1.35). Catalysed by 3-hydroxyacyl-CoA dehydrogenase / enoyl-CoA hydratase / 3-hydroxybutyryl-CoA epimerase: fadJ; 3-hydroxyacyl-CoA dehydrogenase / enoyl-CoA hydratase / 3-hydroxybutyryl-CoA epimerase / enoyl-CoA isomerase: fadB.
20. 3-Oxooctanoyl-CoA <=> Hexanoyl-CoA + Acetyl-CoA. Hexanoyl-CoA + Acetyl-CoA <=> CoA + 3-Oxooctanoyl-CoA (R04747, EC 2.3.1.16). Catalysed by acetyl-CoA acyltransferase: fadA, fadI.
21. Hexanoyl-CoA => trans-Hex-2-enoyl-CoA. Hexanoyl-CoA + FAD <=> trans-Hex-2-enoyl-CoA + FADH2 (R04751, EC 1.3.99.-). Catalysed by acyl-CoA dehydrogenase: CH46_1863.
22. trans-Hex-2-enoyl-CoA <=> (S)-Hydroxyhexanoyl-CoA. (S)-Hydroxyhexanoyl-CoA <=> trans-Hex-2-enoyl-CoA + H2O (R04749, EC 4.2.1.17). Catalysed by 3-hydroxyacyl-CoA dehydrogenase / enoyl-CoA hydratase / 3-hydroxybutyryl-CoA epimerase: fadJ; 3-hydroxyacyl-CoA dehydrogenase / enoyl-CoA hydratase / 3-hydroxybutyryl-CoA epimerase / enoyl-CoA isomerase: fadB.
23. (S)-Hydroxyhexanoyl-CoA <=> 3-Oxohexanoyl-CoA. (S)-Hydroxyhexanoyl-CoA + NAD+ <=> 3-Oxohexanoyl-CoA + NADH + H+ (R04748, EC 1.1.1.35). Catalysed by 3-hydroxyacyl-CoA dehydrogenase / enoyl-CoA hydratase / 3-hydroxybutyryl-CoA epimerase: fadJ; 3-hydroxyacyl-CoA dehydrogenase / enoyl-CoA hydratase / 3-hydroxybutyryl-CoA epimerase / enoyl-CoA isomerase: fadB.
24. 3-Oxohexanoyl-CoA <=> Butanoyl-CoA + Acetyl-CoA. Acetyl-CoA + Butanoyl-CoA <=> CoA + 3-Oxohexanoyl-CoA (R01177, EC 2.3.1.16). Catalysed by acetyl-CoA acyltransferase: fadA, fadI.
25. Butanoyl-CoA <=> Crotonoyl-CoA. Butanoyl-CoA + FAD <=> FADH2 + Crotonoyl-CoA (R01175, EC 1.3.99.-). Catalysed by acyl-CoA dehydrogenase: CH46_1863.
26. Crotonoyl-CoA <=> (S)-3-Hydroxybutanoyl-CoA. (S)-3-Hydroxybutanoyl-CoA <=> Crotonoyl-CoA + H2O (R03026, EC 4.2.1.17). Catalysed by 3-hydroxyacyl-CoA dehydrogenase / enoyl-CoA hydratase / 3-hydroxybutyryl-CoA epimerase: fadJ; 3-hydroxyacyl-CoA dehydrogenase / enoyl-CoA hydratase / 3-hydroxybutyryl-CoA epimerase / enoyl-CoA isomerase: fadB.
27. (S)-3-Hydroxybutanoyl-CoA <=> Acetoacetyl-CoA. (S)-3-Hydroxybutanoyl-CoA + NAD+ <=> Acetoacetyl-CoA + NADH + H+ (R01975, EC 1.1.1.35). Catalysed by 3-hydroxyacyl-CoA dehydrogenase / enoyl-CoA hydratase / 3-hydroxybutyryl-CoA epimerase: fadJ; 3-hydroxyacyl-CoA dehydrogenase / enoyl-CoA hydratase / 3-hydroxybutyryl-CoA epimerase / enoyl-CoA isomerase: fadB.
28. Acetoacetyl-CoA <=> Acetyl-CoA. 2 Acetyl-CoA <=> CoA + Acetoacetyl-CoA (R00238, EC 2.3.1.16). Catalysed by acetyl-CoA acyltransferase: fadA, fadI.

[Fatty acid biosynthesis, initiation (module M00082, complete in this genome)]
1. Acetyl-CoA => Malonyl-CoA. ATP + Acetyl-CoA + HCO3- <=> ADP + Orthophosphate + Malonyl-CoA (R00742, EC 6.4.1.2). Catalysed by acetyl-CoA carboxylase, biotin carboxylase subunit: accC (CH46_1453); acetyl-CoA carboxylase carboxyl transferase subunit alpha: accA (CH46_4084); acetyl-CoA carboxylase carboxyl transferase subunit beta: accD (CH46_2333); acetyl-CoA carboxylase biotin carboxyl carrier protein: accB (CH46_1454).
2. Malonyl-CoA => Malonyl-[acyl-carrier protein]. Malonyl-CoA + Acyl-carrier protein <=> CoA + Malonyl-[acyl-carrier protein] (R01626, EC 2.3.1.39). Catalysed by [acyl-carrier-protein] S-malonyltransferase: fabD (CH46_3526), pksC (CH46_3662).
3. From the substrate of step 1: Acetyl-CoA => Acetyl-[acyl-carrier protein]. Reaction R01624. No gene is listed for this step.
4. Acetyl-[acyl-carrier protein] + Malonyl-[acyl-carrier protein] => Acetoacetyl-[acp]. Reaction R04355 (fabB, CH46_3670, fabF, CH46_3703), as in step 1 of module M00083.
- Alternative to steps 3-4: Acetyl-CoA + Malonyl-[acyl-carrier protein] => Acetoacetyl-[acp]. Acetyl-CoA + Malonyl-[acyl-carrier protein] <=> Acetoacetyl-[acp] + CoA + CO2 (R10707, EC 2.3.1.180). Catalysed by 3-oxoacyl-[acyl-carrier-protein] synthase III: CH46_3137, CH46_3138, fabH (CH46_3527).

[Further reactions]
- Hexadecanoic acid => Palmitoyl-CoA. ATP + Hexadecanoic acid + CoA <=> AMP + Palmitoyl-CoA + Diphosphate (R01280, EC 6.2.1.3). Catalysed by long-chain-fatty-acid---CoA ligase: CH46_3036, CH46_377.
- Hexadecanoyl-[acp] => 3-Oxostearoyl-[acp]. Hexadecanoyl-[acp] + Malonyl-[acyl-carrier protein] <=> 3-Oxostearoyl-[acp] + Acyl-carrier protein + CO2 (R07762, EC 2.3.1.179, 2.3.1.41). Catalysed by 3-oxoacyl-[acyl-carrier-protein] synthase I: fabB, CH46_3670; 3-oxoacyl-[acyl-carrier-protein] synthase II: fabF, CH46_3703.
- 3-Oxostearoyl-[acp] => (3R)-3-Hydroxyoctadecanoyl-[acyl-carrier protein]. 3-Oxostearoyl-[acp] + NADPH + H+ <=> (3R)-3-Hydroxyoctadecanoyl-[acyl-carrier protein] + NADP+ (R07763, EC 1.1.1.100). Catalysed by 3-oxoacyl-[acyl-carrier protein] reductase: fabG, CH46_3669.
- (3R)-3-Hydroxyoctadecanoyl-[acyl-carrier protein] => (2E)-Octadecenoyl-[acp]. (3R)-3-Hydroxyoctadecanoyl-[acyl-carrier protein] <=> (2E)-Octadecenoyl-[acp] + H2O (R07764, EC 2.3.1.-, 4.2.1.-). Catalysed by 3-hydroxyacyl-[acyl-carrier-protein] dehydratase: CH46_3671, fabZ.

[Modules complete in this genome]
- beta-Oxidation, acyl-CoA synthesis (M00086)
- Fatty acid biosynthesis, initiation (M00082)
- Fatty acid biosynthesis, elongation (M00083)
- beta-Oxidation (M00087)
